Pathway: Metabolic pathways - Euwallacea similis (part 8 of 9)
KEGG pathway esim01100
Organism: Euwallacea similis (Eukaryotes > Animals > Insects > Coleoptera)
The steps and any description are KEGG's general ones. This genome's genes are matched to them by orthology.

[Further reactions]
L-Glutamate 5-semialdehyde <=> L-Glutamate. L-Glutamate 5-semialdehyde + NAD+ + H2O <=> L-Glutamate + NADH + H+ (R00245, EC 1.2.1.88). Catalysed by 1-pyrroline-5-carboxylate dehydrogenase: P5CDh1.
3'-Phosphoadenylyl sulfate <=> Adenylyl sulfate. 3'-Phosphoadenylyl sulfate + H2O <=> Adenylyl sulfate + Orthophosphate (R00508, EC 3.1.3.7). Catalysed by 3'(2'), 5'-bisphosphate nucleotidase: 136408724; Golgi-resident PAP phosphatase: 136415628.
D-Galactose <=> Galactitol. D-Galactose + NADH + H+ <=> Galactitol + NAD+ (R01093, EC 1.1.1.21). Catalysed by aldehyde reductase: 136410239, 136410615, 136410617.
D-Galactose <=> Galactitol. D-Galactose + NADPH + H+ <=> Galactitol + NADP+ (R01095, EC 1.1.1.21). Catalysed by aldehyde reductase: 136410239, 136410615, 136410617.
1-Alkyl-2-acylglycerol <=> 1-Alkyl-2-acylglycerophosphoethanolamine. CDP-ethanolamine + 1-Alkyl-2-acylglycerol <=> CMP + 1-Alkyl-2-acylglycerophosphoethanolamine (R06364, EC 2.7.8.1). Catalysed by ethanolaminephosphotransferase: bbc, 136417235.
sn-Glycerol 3-phosphate <=> Glycerone phosphate. sn-Glycerol 3-phosphate + NAD+ <=> Glycerone phosphate + NADH + H+ (R00842, EC 1.1.1.8). Catalysed by glycerol-3-phosphate dehydrogenase (NAD+): Gpdh1 (136413712).
sn-Glycerol 3-phosphate <=> Glycerol. ATP + Glycerol <=> ADP + sn-Glycerol 3-phosphate (R00847, EC 2.7.1.30). Catalysed by glycerol kinase: 136414466, Gk1 (136414539), 136415539.
sn-Glycerol 3-phosphate <=> Glycerone phosphate. sn-Glycerol 3-phosphate + FAD <=> Glycerone phosphate + FADH2 (R00848, EC 1.1.5.3). Catalysed by glycerol-3-phosphate dehydrogenase: Gpo1 (136416970).
Acylglycerone phosphate <=> O-Alkylglycerone phosphate. Acylglycerone phosphate + Long-chain alcohol <=> O-Alkylglycerone phosphate + Long-chain acid anion (R04311, EC 2.5.1.26). Catalysed by alkyldihydroxyacetonephosphate synthase: ADPS (136417794).
2-Acetyl-1-alkyl-sn-glycero-3-phosphocholine <=> 1-Organyl-2-lyso-sn-glycero-3-phosphocholine. Acetyl-CoA + 1-Organyl-2-lyso-sn-glycero-3-phosphocholine <=> CoA + 2-Acetyl-1-alkyl-sn-glycero-3-phosphocholine (R03437, EC 2.3.1.67). Catalysed by lysophosphatidylcholine acyltransferase / lyso-PAF acetyltransferase: LPCAT (136411971).
1-Organyl-2-lyso-sn-glycero-3-phosphocholine <=> 1-Radyl-2-acyl-sn-glycero-3-phosphocholine. Acyl-CoA + 1-Organyl-2-lyso-sn-glycero-3-phosphocholine <=> CoA + 1-Radyl-2-acyl-sn-glycero-3-phosphocholine (R03438, EC 2.3.1.23). Catalysed by lysophosphatidylcholine acyltransferase / lyso-PAF acetyltransferase: LPCAT.
1-Organyl-2-lyso-sn-glycero-3-phosphocholine <=> 1-Radyl-2-acyl-sn-glycero-3-phosphocholine. 1-Radyl-2-acyl-sn-glycero-3-phosphocholine + H2O <=> 1-Organyl-2-lyso-sn-glycero-3-phosphocholine + Carboxylate (R07387, EC 3.1.1.4). Catalysed by secretory phospholipase A2: 136409160, GIIIspla2, 136412565, 136414350, GXIVsPLA2; calcium-independent phospholipase A2: iPLA2-VIA.
2-Acetyl-1-alkyl-sn-glycero-3-phosphocholine <=> 1-Organyl-2-lyso-sn-glycero-3-phosphocholine. 2-Acetyl-1-alkyl-sn-glycero-3-phosphocholine + H2O <=> 1-Organyl-2-lyso-sn-glycero-3-phosphocholine + Acetate (R04452, EC 3.1.1.47). Catalysed by platelet-activating factor acetylhydrolase: 136411402; platelet-activating factor acetylhydrolase IB subunit alpha: Lis-1 (136419502); platelet-activating factor acetylhydrolase IB subunit beta/gamma: 136414056, 136419266.
1,2-Diacyl-sn-glycerol <=> Phosphatidate. ATP + 1,2-Diacyl-sn-glycerol <=> ADP + Phosphatidate (R02240, EC 2.7.1.107). Catalysed by diacylglycerol kinase (ATP): rdgA (136409916), 136412135, 136416604, Dgkepsilon (136416860), Dgk (136419651).
N-Acetyl-D-glucosamine 6-phosphate <=> D-Glucosamine 6-phosphate. N-Acetyl-D-glucosamine 6-phosphate + H2O <=> D-Glucosamine 6-phosphate + Acetate (R02059, EC 3.5.1.25). Catalysed by N-acetylglucosamine-6-phosphate deacetylase: 136408134.
cis-4-Hydroxy-D-proline <=> 1-Pyrroline-4-hydroxy-2-carboxylate. cis-4-Hydroxy-D-proline + Oxygen <=> 1-Pyrroline-4-hydroxy-2-carboxylate + Hydrogen peroxide (R04221, EC 1.4.3.3). Catalysed by D-amino-acid oxidase: Daao2.
3-(Methylthio)propanoate <=> 1,2-Dihydroxy-5-(methylthio)pent-1-en-3-one. 1,2-Dihydroxy-5-(methylthio)pent-1-en-3-one + Oxygen <=> 3-(Methylthio)propanoate + Formate + CO (R07363, EC 1.13.11.53). Catalysed by 1,2-dihydroxy-3-keto-5-methylthiopentene dioxygenase: Adi1, 136412710.
Phytic acid <=> 1-Diphosinositol pentakisphosphate. ATP + Phytic acid <=> ADP + 1-Diphosinositol pentakisphosphate (R05799, EC 2.7.4.24). Catalysed by inositol-hexakisphosphate/diphosphoinositol-pentakisphosphate 1-kinase: l(1)G0196 (136408033).
1-Diphosinositol pentakisphosphate <=> 1D-myo-Inositol 1,5-bis(diphosphate) 2,3,4,6-tetrakisphosphate. ATP + 1-Diphosinositol pentakisphosphate <=> ADP + 1D-myo-Inositol 1,5-bis(diphosphate) 2,3,4,6-tetrakisphosphate (R10548, EC 2.7.4.21). Catalysed by inositol-hexakisphosphate 5-kinase: Ip6k (136413621).
Phytic acid <=> 5-PP-InsP5. ATP + Phytic acid <=> ADP + 5-PP-InsP5 (R09087, EC 2.7.4.21). Catalysed by inositol-hexakisphosphate 5-kinase: Ip6k.
5-PP-InsP5 <=> 1D-myo-Inositol 1,5-bis(diphosphate) 2,3,4,6-tetrakisphosphate. ATP + 5-PP-InsP5 <=> ADP + 1D-myo-Inositol 1,5-bis(diphosphate) 2,3,4,6-tetrakisphosphate (R08964, EC 2.7.4.24). Catalysed by inositol-hexakisphosphate/diphosphoinositol-pentakisphosphate 1-kinase: l(1)G0196.
1-Acylglycerol <=> 1-Acyl-sn-glycerol 3-phosphate. ATP + 1-Acylglycerol <=> ADP + 1-Acyl-sn-glycerol 3-phosphate (R02757, EC 2.7.1.94). Catalysed by acylglycerol kinase: Mulk (136419214).
1-Acylglycerol <=> 1,2-Diacyl-sn-glycerol. Acyl-CoA + 1-Acylglycerol <=> CoA + 1,2-Diacyl-sn-glycerol (R03755, EC 2.3.1.22). Catalysed by 2-acylglycerol O-acyltransferase 2: 136408476.
1-Acylglycerol <=> 1,2-Diacyl-sn-glycerol. 2,3-Dehydroacyl-CoA + 1-Acylglycerol <=> CoA + 1,2-Diacyl-sn-glycerol (R03756, EC 2.3.1.22). Catalysed by 2-acylglycerol O-acyltransferase 2: 136408476.
Globotriaosylceramide <=> Globoside. H2O + Globoside <=> N-Acetyl-D-galactosamine + Globotriaosylceramide (R05963, EC 3.2.1.52). Catalysed by hexosaminidase: 136410876, 136410928, 136415167, Hexo1.
Globoside <=> Galactosylgloboside. UDP-D-galactose + Globoside <=> UDP + Galactosylgloboside (R05964, EC 2.4.1.-). Catalysed by beta-1,3-galactosyltransferase 5: 136419982.
Globoside <=> IV4-alpha-Gal-Gb4Cer. UDP-D-galactose + Globoside <=> UDP + IV4-alpha-Gal-Gb4Cer (R11376, EC 2.4.1.228). Catalysed by lactosylceramide 4-alpha-galactosyltransferase: 136408691, 136417842.
NORint <=> NOR2 antigen. UDP-D-galactose + NORint <=> UDP + NOR2 antigen (R11377, EC 2.4.1.228). Catalysed by lactosylceramide 4-alpha-galactosyltransferase: 136408691, 136417842.
GM3 <=> GM2. GM2 + H2O <=> GM3 + N-Acetyl-D-galactosamine (R06004, EC 3.2.1.52). Catalysed by hexosaminidase: 136410876, 136410928, 136415167, Hexo1.
Pectate <=> D-Galacturonate. Pectate + H2O <=> D-Galacturonate + Pectate (R01982, EC 3.2.1.15). Catalysed by polygalacturonase: 136408925, 136416059, 136416693.
Phosphatidylethanolamine <=> Phosphatidate. Phosphatidylethanolamine + H2O <=> Ethanolamine + Phosphatidate (R02051, EC 3.1.4.4). Catalysed by phospholipase D1/2: Pld; phospholipase D3/4: 136417416.
CDP-diacylglycerol <=> Phosphatidylglycerophosphate. CDP-diacylglycerol + sn-Glycerol 3-phosphate <=> CMP + Phosphatidylglycerophosphate (R01801, EC 2.7.8.5). Catalysed by CDP-diacylglycerol---glycerol-3-phosphate 3-phosphatidyltransferase: PGS1 (136410282).
CDP-diacylglycerol + Phosphatidylglycerol <=> Cardiolipin. Phosphatidylglycerol + CDP-diacylglycerol <=> Cardiolipin + CMP (R02030, EC 2.7.8.41). Catalysed by cardiolipin synthase (CMP-forming): CLS (136411025).
D-Glucose 6-phosphate <=> D-Glucose. ATP + D-Glucose <=> ADP + D-Glucose 6-phosphate (R00299, EC 2.7.1.1). Catalysed by hexokinase: 136412216.
D-Glucose 6-phosphate <=> D-Fructose 6-phosphate (R00771, EC 5.3.1.9). Catalysed by glucose-6-phosphate isomerase: Pgi.
D-Glucose 6-phosphate <=> 1D-myo-Inositol 3-phosphate (R07324, EC 5.5.1.4). Catalysed by myo-inositol-1-phosphate synthase: Inos (136416893).
D-Ornithine <=> 5-Amino-2-oxopentanoic acid. D-Ornithine + H2O + Oxygen <=> 5-Amino-2-oxopentanoic acid + Ammonia + Hydrogen peroxide (R02457, EC 1.4.3.3). Catalysed by D-amino-acid oxidase: Daao2.
Lactosylceramide sulfate <=> Gangliotriaosylceramide-II3 sulfate. Gangliotriaosylceramide-II3 sulfate + H2O <=> Lactosylceramide sulfate + N-Acetyl-D-galactosamine (R12963, EC 3.2.1.52). Catalysed by hexosaminidase: 136410876, 136410928, 136415167, Hexo1.
Glutathione <=> Cys-Gly. Glutathione + H2O <=> Cys-Gly + L-Glutamate (R00494, EC 3.4.19.13). Catalysed by gamma-glutamyltranspeptidase / glutathione hydrolase: 136408746; gamma-glutamyltranspeptidase / glutathione hydrolase / leukotriene-C4 hydrolase: 136414137, 136418683.
Cys-Gly <=> Glycine + L-Cysteine. Cys-Gly + H2O <=> L-Cysteine + Glycine (R00899, EC 3.4.11.1, 3.4.11.2). Catalysed by leucyl aminopeptidase: Dip-B (136418774); aminopeptidase N: 136408877, 136410949, 136412026, 136412214, 136412964, superdeath (136413211), 136413225, 136414239, 136415063.
Glutathione <=> (5-L-Glutamyl)-L-amino acid. Glutathione + L-Amino acid <=> Cys-Gly + (5-L-Glutamyl)-L-amino acid (R01262, EC 2.3.2.2). Catalysed by gamma-glutamyltranspeptidase / glutathione hydrolase: 136408746; gamma-glutamyltranspeptidase / glutathione hydrolase / leukotriene-C4 hydrolase: 136414137, 136418683.
(5-L-Glutamyl)-L-amino acid <=> 5-Oxoproline. (5-L-Glutamyl)-L-amino acid <=> 5-Oxoproline + L-Amino acid (R03749, EC 4.3.2.9). Catalysed by gamma-glutamylcyclotransferase: 136408009.
Glutathione <=> R-S-Glutathione. RX + Glutathione <=> Halide + R-S-Glutathione (R03522, EC 2.5.1.18). Catalysed by glutathione S-transferase: 136408073, GstT3 (136408657), 136408728, gfzf (136413335), 136414234, 136414236, 136415485, 136416665, 136416673, 136416682, 136416691, 136417546, 136419407, 136419834; prostaglandin-H2 D-isomerase / glutathione transferase: 136409999, 136411301, 136414547, 136414550, 136414551.
R-S-Glutathione <=> R-S-Cysteinylglycine. R-S-Glutathione + H2O <=> R-S-Cysteinylglycine + L-Glutamate (R03916, EC 2.3.2.2). Catalysed by gamma-glutamyltranspeptidase / glutathione hydrolase: 136408746; gamma-glutamyltranspeptidase / glutathione hydrolase / leukotriene-C4 hydrolase: 136414137, 136418683.
R-S-Cysteinylglycine <=> S-Substituted L-cysteine. R-S-Cysteinylglycine + H2O <=> S-Substituted L-cysteine + Glycine (R04951, EC 3.4.11.1, 3.4.11.2). Catalysed by leucyl aminopeptidase: Dip-B; aminopeptidase N: 136408877, 136410949, 136412026, 136412214, 136412964, superdeath, 136413225, 136414239, 136415063.
Glutathione <=> 5-Oxoproline + Cys-Gly. Glutathione <=> Cys-Gly + 5-Oxoproline (R11861, EC 4.3.2.7). Catalysed by glutathione-specific gamma-glutamylcyclotransferase: 136413744, 136414767.
Glutathione disulfide <=> Glutathione. Lipid hydroperoxide + 2 Glutathione <=> Lipid + Glutathione disulfide + 2 H2O (R03167, EC 1.11.1.12). Catalysed by phospholipid-hydroperoxide glutathione peroxidase: 136412196.
Glutathione disulfide <=> Glutathione. 2 Glutathione + ROOH <=> Glutathione disulfide + H2O + ROH (R12578, EC 1.11.1.27). Catalysed by peroxiredoxin 6: Prx6a.
Lc4Cer <=> IV2Fuc-Lc4Cer. GDP-L-fucose + Lc4Cer <=> GDP + IV2Fuc-Lc4Cer (R06156, EC 2.4.1.69). Catalysed by galactoside 2-L-fucosyltransferase 1/2: 136408975, 136414457, 136417630, 136419083, 136419086, 136419388.
(Gal)3 (Glc)1 (GlcNAc)1 (Cer)1 <=> Type IB glycolipid. GDP-L-fucose + G00038 <=> GDP + Type IB glycolipid (R06170, EC 2.4.1.69). Catalysed by galactoside 2-L-fucosyltransferase 1/2: 136408975, 136414457, 136417630, 136419083, 136419086, 136419388.
IV3Gala-nLc4-Cer <=> Type II B antigen. GDP-L-fucose + IV3Gala-nLc4-Cer <=> GDP + Type II B antigen (R06027, EC 2.4.1.-). Catalysed by galactoside 2-L-fucosyltransferase 1/2: 136408975, 136414457, 136417630, 136419083, 136419086, 136419388.
Paragloboside <=> IV2Fuc-nLc4Cer. GDP-L-fucose + Paragloboside <=> GDP + IV2Fuc-nLc4Cer (R06024, EC 2.4.1.69). Catalysed by galactoside 2-L-fucosyltransferase 1/2: 136408975, 136414457, 136417630, 136419083, 136419086, 136419388.
Paragloboside <=> IV4Gala-nLc4-Cer. UDP-D-galactose + Paragloboside <=> UDP + IV4Gala-nLc4-Cer (R11375, EC 2.4.1.228). Catalysed by lactosylceramide 4-alpha-galactosyltransferase: 136408691, 136417842.
Dolichyl diphosphate <=> Dolichyl phosphate. Dolichyl diphosphate + H2O <=> Dolichyl phosphate + Orthophosphate (R01004, EC 3.6.1.43). Catalysed by dolichyldiphosphatase: 136416192.
Pyridoxal <=> Pyridoxal phosphate. Pyridoxal phosphate + H2O <=> Pyridoxal + Orthophosphate (R00173, EC 3.1.3.74). Catalysed by pyridoxal phosphate phosphatase PHOSPHO2: 136418106.
L-Asparagine <=> L-Aspartate. L-Asparagine + H2O <=> L-Aspartate + Ammonia (R00485, EC 3.5.1.1). Catalysed by L-asparaginase / beta-aspartyl-peptidase: 136408889.
L-Asparagine <=> L-Aspartate. ATP + L-Aspartate + L-Glutamine + H2O <=> AMP + Diphosphate + L-Asparagine + L-Glutamate (R00578, EC 6.3.5.4). Catalysed by asparagine synthase (glutamine-hydrolysing): AsnS (136412131).
IDP <=> IMP. IDP + H2O <=> IMP + Orthophosphate (R00961, EC 3.6.1.6). Catalysed by ectonucleoside triphosphate diphosphohydrolase 5/6: NTPase; soluble calcium-activated nucleotidase 1: 136410072.
ITP <=> IMP. ITP + H2O <=> IMP + Diphosphate (R00720, EC 3.6.1.66). Catalysed by XTP/dITP diphosphohydrolase: 136419390.
ITP <=> IDP. ATP + IDP <=> ADP + ITP (R00722, EC 2.7.4.6). Catalysed by nucleoside-diphosphate kinase: awd, nmdyn-D6, nmdyn-D7.
Ethanol <=> Acetaldehyde. Ethanol + NADP+ <=> Acetaldehyde + NADPH + H+ (R00746, EC 1.1.1.2). Catalysed by alcohol dehydrogenase (NADP+): 136410993, 136416260, 136416299.
Ethanol <=> Acetaldehyde. Ethanol + NAD+ <=> Acetaldehyde + NADH + H+ (R00754, EC 1.1.1.1). Catalysed by S-(hydroxymethyl)glutathione dehydrogenase / alcohol dehydrogenase: Fdh.
D-Sorbitol <=> D-Fructose. D-Sorbitol + NAD+ <=> D-Fructose + NADH + H+ (R00875, EC 1.1.1.14). Catalysed by L-iditol 2-dehydrogenase: 136410266.
P1,P4-Bis(5'-uridyl) tetraphosphate <=> UTP. P1,P4-Bis(5'-uridyl) tetraphosphate + H2O <=> UTP + UMP (R00969, EC 3.6.1.17). Catalysed by bis(5'-nucleosidyl)-tetraphosphatase: Apf.
Dolichyl phosphate D-mannose <=> GDP-mannose + Dolichyl phosphate. GDP-mannose + Dolichyl phosphate <=> GDP + Dolichyl phosphate D-mannose (R01009, EC 2.4.1.83). Catalysed by dolichol-phosphate mannosyltransferase: Dpm1 (136417675); dolichol-phosphate mannosyltransferase subunit 3: Dpm3 (136415113).
D-Ribose <=> D-Ribose 5-phosphate. ATP + D-Ribose <=> ADP + D-Ribose 5-phosphate (R01051, EC 2.7.1.15). Catalysed by ribokinase: 136414348.
ADP-ribose <=> D-Ribose 5-phosphate. ADP-ribose + H2O <=> AMP + D-Ribose 5-phosphate (R01054, EC 3.6.1.13). Catalysed by ADP-ribose diphosphatase: 136410153.
Histamine <=> L-Histidine. L-Histidine <=> Histamine + CO2 (R01167, EC 4.1.1.22). Catalysed by histidine decarboxylase: Hdc (136420027).
P1,P4-Bis(5'-guanosyl) tetraphosphate <=> GTP. P1,P4-Bis(5'-guanosyl) tetraphosphate + H2O <=> GTP + GMP (R01232, EC 3.6.1.17). Catalysed by bis(5'-nucleosidyl)-tetraphosphatase: Apf.
2-Oxosuccinamate <=> Oxaloacetate. 2-Oxosuccinamate + H2O <=> Oxaloacetate + Ammonia (R00348, EC 3.5.1.3). Catalysed by omega-amidase: 136408560.
Acyl-[acyl-carrier protein] <=> trans-2,3-Dehydroacyl-[acyl-carrier protein]. Acyl-[acyl-carrier protein] + NADP+ <=> trans-2,3-Dehydroacyl-[acyl-carrier protein] + NADPH + H+ (R01404, EC 1.3.1.-). Catalysed by fatty acid synthase, animal type: 136409712, FASN1, 136412680, 136412733; mitochondrial enoyl-[acyl-carrier protein] reductase / trans-2-enoyl-CoA reductase: 136419656.
D-Xylose <=> D-Xylonolactone. D-Xylose + NADP+ <=> D-Xylonolactone + NADPH + H+ (R01430, EC 1.1.1.179). Catalysed by dihydrodiol dehydrogenase / D-xylose 1-dehydrogenase (NADP): 136408109.
D-Xylose <=> Xylitol. Xylitol + NADP+ <=> D-Xylose + NADPH + H+ (R01431, EC 1.1.1.21). Catalysed by aldehyde reductase: 136410239, 136410615, 136410617.
Cob(I)alamin <=> Cobamide coenzyme. ATP + Cob(I)alamin <=> Triphosphate + Cobamide coenzyme (R01492, EC 2.5.1.17). Catalysed by cob(I)alamin adenosyltransferase: 136413390.
Deoxycytidine <=> dCMP. dCMP + H2O <=> Deoxycytidine + Orthophosphate (R01664, EC 3.1.3.5, 3.1.3.89). Catalysed by 5'-nucleotidase: Nt5b, 136420212; 5'-deoxynucleotidase: 136408264; 5'-nucleotidase: 136416882.
Deoxycytidine <=> dCMP. ATP + Deoxycytidine <=> ADP + dCMP (R01666, EC 2.7.1.145). Catalysed by deoxynucleoside kinase: 136415311, 136420060.
Pyridoxal <=> Pyridoxamine. Pyridoxamine + H2O + Oxygen <=> Pyridoxal + Ammonia + Hydrogen peroxide (R01710, EC 1.4.3.5). Catalysed by pyridoxamine 5'-phosphate oxidase: 136408124, 136408510.
Pyridoxal <=> Pyridoxine. Pyridoxine + Oxygen <=> Pyridoxal + Hydrogen peroxide (R01711, EC 1.4.3.5). Catalysed by pyridoxamine 5'-phosphate oxidase: 136408124, 136408510.
(R)-S-Lactoylglutathione <=> (R)-Lactate. (R)-S-Lactoylglutathione + H2O <=> Glutathione + (R)-Lactate (R01736, EC 3.1.2.6). Catalysed by hydroxyacylglutathione hydrolase: tzn (136409242).
D-Sorbitol <=> alpha-D-Glucose. D-Sorbitol + NADP+ <=> alpha-D-Glucose + NADPH + H+ (R01787, EC 1.1.1.21). Catalysed by aldehyde reductase: 136410239, 136410615, 136410617.
Sedoheptulose <=> Sedoheptulose 7-phosphate. ATP + Sedoheptulose <=> ADP + Sedoheptulose 7-phosphate (R01844, EC 2.7.1.14). Catalysed by sedoheptulokinase: 136413547.
D-Glucosamine <=> D-Glucosamine 6-phosphate. ATP + D-Glucosamine <=> ADP + D-Glucosamine 6-phosphate (R01961, EC 2.7.1.1). Catalysed by hexokinase: 136412216.
Imidazole-4-acetaldehyde <=> Imidazole-4-acetate. Imidazole-4-acetaldehyde + NAD+ + H2O <=> Imidazole-4-acetate + NADH + H+ (R04065, EC 1.2.1.3). Catalysed by aldehyde dehydrogenase (NAD+): 136408824, 136412889, Aldh, 136414101, 136418304; aldehyde dehydrogenase family 7 member A1: Aldh7A1.
Methylimidazole acetaldehyde <=> Methylimidazoleacetic acid. Methylimidazole acetaldehyde + NAD+ + H2O <=> Methylimidazoleacetic acid + NADH + H+ (R04996, EC 1.2.1.5). Catalysed by aldehyde dehydrogenase (NAD(P)+): 136411280.
5alpha-Pregnane-3,20-dione <=> Progesterone. 5alpha-Pregnane-3,20-dione + NADP+ <=> Progesterone + NADPH + H+ (R02208, EC 1.3.1.22). Catalysed by 3-oxo-5-alpha-steroid 4-dehydrogenase 3 / polyprenol reductase: 136413923.
Arachidonate <=> Phosphatidylcholine. Phosphatidylcholine + H2O <=> 1-Acyl-sn-glycero-3-phosphocholine + Arachidonate (R01317, EC 3.1.1.4). Catalysed by secretory phospholipase A2: 136409160, GIIIspla2, 136412565, 136414350, GXIVsPLA2; calcium-independent phospholipase A2: iPLA2-VIA.
Prostaglandin D2 <=> Prostaglandin H2. Prostaglandin H2 <=> Prostaglandin D2 (R02266, EC 5.3.99.2). Catalysed by prostaglandin-H2 D-isomerase / glutathione transferase: 136409999, 136411301, 136414547, 136414550, 136414551.
Nicotinamide-beta-riboside <=> Nicotinamide. Nicotinamide-beta-riboside + Orthophosphate <=> Nicotinamide + alpha-D-Ribose 1-phosphate (R02294, EC 2.4.2.1). Catalysed by purine-nucleoside phosphorylase: 136411984, 136418184.
Nicotinamide-beta-riboside <=> Nicotinamide D-ribonucleotide. Nicotinamide D-ribonucleotide + H2O <=> Nicotinamide-beta-riboside + Orthophosphate (R02323, EC 3.1.3.5). Catalysed by 5'-nucleotidase: Nt5b, 136420212; 5'-nucleotidase: 136416882.
Nicotinamide D-ribonucleotide <=> NAD+. ATP + Nicotinamide D-ribonucleotide <=> Diphosphate + NAD+ (R00137, EC 2.7.7.1, 2.7.7.18). Catalysed by nicotinamide mononucleotide adenylyltransferase: Nmnat.
Nicotinamide-beta-riboside <=> Nicotinamide D-ribonucleotide. ATP + Nicotinamide-beta-riboside <=> ADP + Nicotinamide D-ribonucleotide (R02324, EC 2.7.1.22). Catalysed by nicotinamide/nicotinate riboside kinase: 136411513.
Bilirubin <=> Bilirubin beta-diglucuronide. 2 UDP-glucuronate + Bilirubin <=> 2 UDP + Bilirubin beta-diglucuronide (R02389, EC 2.4.1.17). Catalysed by glucuronosyltransferase: 136409627, 136416253, 136416271, 136416273, 136419640.
Bilirubin <=> Biliverdin. Bilirubin + NAD+ <=> Biliverdin + NADH + H+ (R02391, EC 1.3.1.24). Catalysed by biliverdin reductase / flavin reductase: 136416975.
Bilirubin <=> Biliverdin. Bilirubin + NADP+ <=> Biliverdin + NADPH + H+ (R02393, EC 1.3.1.24). Catalysed by biliverdin reductase / flavin reductase: 136416975.
Cysteamine <=> Hypotaurine. Cysteamine + Oxygen <=> Hypotaurine (R02467, EC 1.13.11.19). Catalysed by cysteamine dioxygenase: 136413383.
Deoxycytidine <=> Deoxyuridine. Deoxycytidine + H2O <=> Deoxyuridine + Ammonia (R02485, EC 3.5.4.5). Catalysed by cytidine deaminase: 136417782, 136417886.
Deoxyuridine <=> dUMP. ATP + Deoxyuridine <=> ADP + dUMP (R02099, EC 2.7.1.145). Catalysed by deoxynucleoside kinase: 136415311, 136420060.
Deoxyuridine <=> dUMP. dUMP + H2O <=> Deoxyuridine + Orthophosphate (R02102, EC 3.1.3.5, 3.1.3.89). Catalysed by 5'-nucleotidase: Nt5b, 136420212; 5'-deoxynucleotidase: 136408264; 5'-nucleotidase: 136416882.
Deoxyuridine <=> Uracil. Deoxyuridine + Orthophosphate <=> Uracil + 2-Deoxy-D-ribose 1-phosphate (R02484, EC 2.4.2.3, 2.4.2.1). Catalysed by uridine phosphorylase: 136413302; purine-nucleoside phosphorylase: 136411984, 136418184.
Cinnamoyl-CoA <=> trans-Cinnamate. ATP + trans-Cinnamate + CoA <=> AMP + Diphosphate + Cinnamoyl-CoA (R02255, EC 6.2.1.12). Catalysed by 4-coumarate--CoA ligase: 136408259, pdgy, 136409403, 136411330, 136411597, 136415483, 136416391, 136416609, 136419191.
(R)-Lactaldehyde <=> Methylglyoxal. (R)-Lactaldehyde + NAD+ <=> Methylglyoxal + NADH + H+ (R02527, EC 1.1.1.79). Catalysed by glyoxylate/hydroxypyruvate reductase: 136408687, 136409367, 136411910.
(R)-S-Lactoylglutathione <=> Methylglyoxal. (R)-S-Lactoylglutathione <=> Glutathione + Methylglyoxal (R02530, EC 4.4.1.5). Catalysed by lactoylglutathione lyase: Glo1 (136418509).
Prostaglandin F2alpha <=> Prostaglandin E2. Prostaglandin F2alpha + NADP+ <=> Prostaglandin E2 + NADPH + H+ (R02581, EC 1.1.1.184, 1.1.1.189). Catalysed by carbonyl reductase 1: 136420199, 136420200.
Prostaglandin E2 <=> Prostaglandin H2. Prostaglandin H2 <=> Prostaglandin E2 (R02265, EC 5.3.99.3). Catalysed by microsomal prostaglandin-E synthase 2: Su(P) (136411287); cytosolic prostaglandin-E synthase: p23 (136419324).
N-Trimethyl-2-aminoethylphosphonate <=> CMP-N-trimethyl-2-aminoethylphosphonate. CTP + N-Trimethyl-2-aminoethylphosphonate <=> Diphosphate + CMP-N-trimethyl-2-aminoethylphosphonate (R02590, EC 2.7.7.15). Catalysed by choline-phosphate cytidylyltransferase: 136418427.
beta-D-Fructose 2,6-bisphosphate <=> beta-D-Fructose 6-phosphate. beta-D-Fructose 2,6-bisphosphate + H2O <=> beta-D-Fructose 6-phosphate + Orthophosphate (R02731, EC 3.1.3.46). Catalysed by 6-phosphofructo-2-kinase / fructose-2,6-biphosphatase 3: 136413588.
beta-D-Fructose 6-phosphate <=> alpha-D-Glucose 6-phosphate. alpha-D-Glucose 6-phosphate <=> beta-D-Fructose 6-phosphate (R02740, EC 5.3.1.9). Catalysed by glucose-6-phosphate isomerase: Pgi.
2-Deoxy-D-ribose 1-phosphate <=> 2-Deoxy-D-ribose 5-phosphate (R02749, EC 5.4.2.7). Catalysed by phosphoglucomutase / phosphopentomutase: 136409820, Pgm2a.
2-Deoxy-D-ribose 5-phosphate <=> D-Glyceraldehyde 3-phosphate. 2-Deoxy-D-ribose 5-phosphate <=> D-Glyceraldehyde 3-phosphate + Acetaldehyde (R01066, EC 4.1.2.4). Catalysed by deoxyribose-phosphate aldolase: Dera (136410241).
2-Deoxy-D-ribose 5-phosphate <=> Deoxyribose. 2-Deoxy-D-ribose 5-phosphate + ADP <=> Deoxyribose + ATP (R02750, EC 2.7.1.15). Catalysed by ribokinase: 136414348.
3-Oxoacyl-[acyl-carrier protein] <=> (3R)-3-Hydroxyacyl-[acyl-carrier protein]. (3R)-3-Hydroxyacyl-[acyl-carrier protein] + NADP+ <=> 3-Oxoacyl-[acyl-carrier protein] + NADPH + H+ (R02767, EC 1.1.1.100). Catalysed by 3-oxoacyl-[acyl-carrier protein] reductase: 136412673.
P1,P4-Bis(5'-xanthosyl) tetraphosphate <=> XTP. P1,P4-Bis(5'-xanthosyl) tetraphosphate + H2O <=> XTP + Xanthosine 5'-phosphate (R02805, EC 3.6.1.17). Catalysed by bis(5'-nucleosidyl)-tetraphosphatase: Apf.
XTP <=> Xanthosine 5'-phosphate. XTP + H2O <=> Xanthosine 5'-phosphate + Diphosphate (R02720, EC 3.6.1.66). Catalysed by XTP/dITP diphosphohydrolase: 136419390.
Pantetheine <=> Pantetheine 4'-phosphate. ATP + Pantetheine <=> ADP + Pantetheine 4'-phosphate (R02971, EC 2.7.1.33). Catalysed by type II pantothenate kinase: fbl, 136419166.
Leukotriene B4 <=> Leukotriene A4. Leukotriene A4 + H2O <=> Leukotriene B4 (R03057, EC 3.3.2.6). Catalysed by leukotriene-A4 hydrolase: 136419694.
5(S)-HPETE <=> 5(S)-HETE. 2 Glutathione + 5(S)-HPETE <=> Glutathione disulfide + 5(S)-HETE + H2O (R07034, EC 1.11.1.12). Catalysed by phospholipid-hydroperoxide glutathione peroxidase: 136412196.
3-Mercaptolactate <=> Mercaptopyruvate. 3-Mercaptolactate + NAD+ <=> Mercaptopyruvate + NADH + H+ (R03104, EC 1.1.1.27). Catalysed by L-lactate dehydrogenase: Ldh.
4-Trimethylammoniobutanal <=> 4-Trimethylammoniobutanoate. 4-Trimethylammoniobutanal + NAD+ + H2O <=> 4-Trimethylammoniobutanoate + NADH + H+ (R03283, EC 1.2.1.3). Catalysed by aldehyde dehydrogenase (NAD+): 136408824, 136412889, Aldh, 136414101, 136418304; aldehyde dehydrogenase family 7 member A1: Aldh7A1.
Pseudouridine <=> Pseudouridine 5'-phosphate. ATP + Pseudouridine <=> ADP + Pseudouridine 5'-phosphate (R03315, EC 2.7.1.83). Catalysed by pseudouridylate synthase / pseudouridine kinase: 136416794.
Protein lysine <=> Procollagen 5-hydroxy-L-lysine. Protein lysine + 2-Oxoglutarate + Oxygen <=> Procollagen 5-hydroxy-L-lysine + Succinate + CO2 (R03376, EC 1.14.11.4). Catalysed by procollagen-lysine,2-oxoglutarate 5-dioxygenase, invertebrate: Plod (136419304).
Procollagen 5-hydroxy-L-lysine <=> 5-(D-Galactosyloxy)-L-lysine-procollagen. UDP-alpha-D-galactose + Procollagen 5-hydroxy-L-lysine <=> UDP + 5-(D-Galactosyloxy)-L-lysine-procollagen (R03380, EC 2.4.1.50). Catalysed by collagen beta-1,O-galactosyltransferase: 136411714.
L-Hydroxylysine <=> 5-Phosphooxy-L-lysine. GTP + L-Hydroxylysine <=> GDP + 5-Phosphooxy-L-lysine (R03378, EC 2.7.1.81). Catalysed by hydroxylysine kinase: 136413812.
1-(1-Alkenyl)-sn-glycero-3-phosphoethanolamine <=> sn-Glycero-3-phosphoethanolamine. 1-(1-Alkenyl)-sn-glycero-3-phosphoethanolamine + H2O <=> Aldehyde + sn-Glycero-3-phosphoethanolamine (R03415, EC 3.3.2.2). Catalysed by alkenylglycerophosphocholine hydrolase: 136409420.
1D-myo-Inositol 3,4,5,6-tetrakisphosphate <=> 1D-myo-Inositol 1,3,4,5,6-pentakisphosphate. ATP + 1D-myo-Inositol 3,4,5,6-tetrakisphosphate <=> ADP + 1D-myo-Inositol 1,3,4,5,6-pentakisphosphate (R03479, EC 2.7.1.134). Catalysed by inositol-1,3,4-trisphosphate 5/6-kinase / inositol-tetrakisphosphate 1-kinase: 136408094.
Phylloquinone <=> Vitamin K1 epoxide. Phylloquinone + Oxidized dithiothreitol + H2O <=> Vitamin K1 epoxide + Dithiothreitol (R03511, EC 1.17.4.4). Catalysed by vitamin-K-epoxide reductase (warfarin-sensitive): Vkor (136416831).
2-Hydroxyglutarate <=> 2-Oxoglutarate. 2-Hydroxyglutarate + FAD <=> 2-Oxoglutarate + FADH2 (R03534, EC 1.1.99.2). Catalysed by 2-hydroxyglutarate dehydrogenase: L2HGDH (136413118).
Carbamate <=> Carbamoyl phosphate. ATP + Carbamate <=> ADP + Carbamoyl phosphate (R01395, EC 6.3.5.5). Catalysed by carbamoyl-phosphate synthase large subunit: 136412490; carbamoyl-phosphate synthase / aspartate carbamoyltransferase / dihydroorotase: rudimentary.
Hydrogen selenide <=> Selenophosphoric acid. ATP + Hydrogen selenide + H2O <=> AMP + Selenophosphoric acid + Orthophosphate (R03595, EC 2.7.9.3). Catalysed by selenide, water dikinase: Sps1 (136411099).
Linoleate <=> Phosphatidylcholine. Phosphatidylcholine + H2O <=> 1-Acyl-sn-glycero-3-phosphocholine + Linoleate (R07064, EC 3.1.1.4). Catalysed by secretory phospholipase A2: 136409160, GIIIspla2, 136412565, 136414350, GXIVsPLA2; calcium-independent phospholipase A2: iPLA2-VIA.
Glutaminyl-tRNA <=> L-Glutamine. ATP + L-Glutamine + tRNA(Gln) <=> AMP + Diphosphate + Glutaminyl-tRNA (R03652, EC 6.1.1.18). Catalysed by glutaminyl-tRNA synthetase: GlnRS (136415510).
L-Dopachrome <=> 5,6-Dihydroxyindole-2-carboxylate (R03673, EC 5.3.3.12). Catalysed by dopachrome tautomerase: Y-f (136411564).
5,6-Dihydroxyindole <=> Indole-5,6-quinone. 2 5,6-Dihydroxyindole + Oxygen <=> 2 Indole-5,6-quinone + 2 H2O (R04884, EC 1.14.18.1). Catalysed by tyrosinase: PPO2.
2-Dehydro-3-deoxy-L-fuconate <=> L-Fuconate. L-Fuconate <=> 2-Dehydro-3-deoxy-L-fuconate + H2O (R03688, EC 4.2.1.68). Catalysed by L-fuconate dehydratase: 136410046.
Tryparedoxin <=> Tryparedoxin disulfide. 2'-Deoxyribonucleoside diphosphate + Tryparedoxin disulfide + H2O <=> Ribonucleoside diphosphate + Tryparedoxin (R08363, EC 1.17.4.1). Catalysed by ribonucleoside-diphosphate reductase subunit M1: RnrL; ribonucleoside-diphosphate reductase subunit M2: 136412528, 136415198.
Protein lysine <=> Protein N6-methyl-L-lysine. Protein lysine + S-Adenosyl-L-methionine <=> Protein N6-methyl-L-lysine + S-Adenosyl-L-homocysteine (R03875, EC 2.1.1.354, 2.1.1.355, 2.1.1.356, 2.1.1.357, 2.1.1.360, 2.1.1.361, 2.1.1.367, 2.1.1.60). Catalysed by [histone H3]-lysine9 N-methyltransferase (ecotropic virus integration site 1 protein): 136416847; [histone H3]-lysine4 N-trimethyltransferase ASH1L: ash1 (136408767); [histone H3]-lysine4 N-trimethyltransferase MLL1: trx (136409341); [histone H3]-lysine4 N-trimethyltransferase MLL3: 136420103; [histone H3]-lysine4 N-trimethyltransferase MLL5: upSET (136410767); [histone H3]-lysine9 N-trimethyltransferase SUV39H: 136408555; [histone H3]-lysine9 N-trimethyltransferase EHMT: G9a (136408151); [histone H3]-lysine4 N-trimethyltransferase SETD1: Set1 (136412657); [histone H3]-lysine36 N-dimethyltransferase NSD2: NSD (136410124); [histone H3]-lysine4/36 N-trimethyltransferase SMYD: Smyd3 (136413291); [histone H3]-lysine79 N-trimethyltransferase: 136414866; [histone H4]-lysine20 N-methyltransferase SETD8: 136408865, 136415241; [histone H3]-lysine27 N-trimethyltransferase EZH2: E(z) (136415609); [histone H3]-lysine36 N-dimethyltransferase SETMAR: 136408274, 136408358, 136408980, 136409077, 136409454, 136410144, 136410168, 136413941, 136413947, 136414374, 136418264, 136418369, 136418370, 136418545, 136418695, 136419263; calmodulin-lysine N-methyltransferase: 136408210.
